One subsystem of SRR9206170.asm1 (Gibbons-Lab/2021_microbiome_course_data), a genome-scale metabolic model of an organism or community that the file does not name: 20 reactions and 16 genes.
The model file names no subsystems; reactions are grouped by the subsystem or pathway that their identifiers have in BiGG, VMH, KEGG or MetaCyc, so a group may be only a fragment of its pathway.

1. N Formyl L glutamate amidohydrolase
   N-Formyl-L-glutamate + H2O => Formate + L-Glutamate + H+  (cytosol)

2. Histidinol-phosphate transaminase, EC 2.6.1.9
   L-Glutamate + 3-(Imidazol-4-yl)-2-oxopropyl phosphate => 2-Oxoglutarate + L-Histidinol phosphate  (cytosol)
   Genes: k141_644_3
   Rhea 23744, 23745; KEGG R03243; MetaNetX MNXR95852

3. Histidinol-phosphatase, EC 3.1.3.15
   H2O + L-Histidinol phosphate => L-Histidinol + Phosphate  (cytosol)
   Genes: k141_132_19 or k141_644_4
   Rhea 14465, 14466; KEGG R03013; MetaNetX MNXR100642

4. Histidinol dehydrogenase, cytosol, EC 1.1.1.23
   H2O + L-Histidinol + 2 Nicotinamide adenine dinucleotide => 3 H+ + L-Histidine + 2 Nicotinamide adenine dinucleotide - reduced  (cytosol)
   Genes: k141_644_2
   Rhea 20641, 20642; KEGG R01158; MetaNetX MNXR100587

5. Histidase r, EC 4.3.1.3
   L-Histidine => Ammonium + Urocanate  (cytosol)
   Genes: k141_323_18
   Rhea 21232, 21233; KEGG R01168; MetaNetX MNXR100639

6. Urocanase, EC 4.2.1.49
   H2O + Urocanate => 4-Imidazolone-5-propanoate  (cytosol)
   Genes: k141_323_17
   Rhea 13101, 13102; KEGG R02914; MetaNetX MNXR105150

7. 4 Imidazolone 5 propanoate propionase
   4-Imidazolone-5-propanoate + H2O => N-Formimino-L-glutamate  (cytosol)
   Genes: k141_323_19
   MetaNetX MNXR95027

8. N Formimino L glutamate formiminohydrolase
   H2O + N-Formimino-L-glutamate => Formamide + L-Glutamate  (cytosol)
   MetaNetX MNXR101943

9. Imidazolonepropionase, EC 3.5.2.7
   4-Imidazolone-5-propanoate + H2O => N-Formimidoyl-L-glutamate  (cytosol)
   Genes: k141_323_19
   Rhea 23660, 23661; KEGG R02288; MetaNetX MNXR100896

10. Formimidoyltransferase cyclodeaminase, EC 2.1.2.5, 4.3.1.4
   N-Formimidoyl-L-glutamate + 5,6,7,8-Tetrahydrofolate => 5-Formiminotetrahydrofolate + L-Glutamate  (cytosol)
   Genes: k141_323_16
   Rhea 15097, 15098; KEGG R02287; MetaNetX MNXR100281

11. Histidinol dehydrogenase, EC 1.1.1.23
   H2O + L-Histidinol + 2 Nicotinamide adenine dinucleotide => 3 H+ + L-Histidine + 2 Nicotinamide adenine dinucleotide - reduced  (cytosol)
   Genes: k141_644_2
   Rhea 20641, 20642; KEGG R01158; MetaNetX MNXR100587

12. Histidinol dehydrogenase step (Histidinal forming)
   L-Histidinol + Nicotinamide adenine dinucleotide <=> H+ + L-histidinal + Nicotinamide adenine dinucleotide - reduced  (cytosol)
   Genes: k141_644_2

13. Histidinol dehydrogenase (histidine forming)
   H2O + L-histidinal + Nicotinamide adenine dinucleotide => 2 H+ + L-Histidine + Nicotinamide adenine dinucleotide - reduced  (cytosol)
   Genes: k141_644_2

14. Phosphoribosylpyrophosphate synthetase, EC 2.7.6.1
   ATP + Alpha-D-Ribose 5-phosphate <=> AMP + H+ + 5-Phospho-alpha-D-ribose 1-diphosphate  (cytosol)
   Genes: k141_25_1 or k141_261_19
   MetaNetX MNXR103215

15. ATP phosphoribosyltransferase, EC 2.4.2.17
   ATP + 5-Phospho-alpha-D-ribose 1-diphosphate => Diphosphate + 1-(5-Phosphoribosyl)-ATP  (cytosol)
   Genes: k141_644_1
   Rhea 18473, 18474; KEGG R01071; MetaNetX MNXR96132

16. Phosphoribosyl-ATP pyrophosphatase, EC 3.6.1.31
   H2O + 1-(5-Phosphoribosyl)-ATP => H+ + Diphosphate + 1-(5-Phosphoribosyl)-AMP  (cytosol)
   Genes: k141_356_16 or k141_644_2 or k141_644_8
   Rhea 22828, 22829; KEGG R04035; MetaNetX MNXR103155

17. Phosphoribosyl-AMP cyclohydrolase, EC 3.5.4.19
   H2O + 1-(5-Phosphoribosyl)-AMP => 1-(5-Phosphoribosyl)-5-[(5-phosphoribosylamino)methylideneamino]imidazole-4-carboxamide  (cytosol)
   Genes: k141_644_2 or k141_644_8
   Rhea 20049, 20050; KEGG R04037; MetaNetX MNXR103154

18. 1-(5-phosphoribosyl)-5-[(5-phosphoribosylamino)methylideneamino)imidazole-4-carboxamide isomerase, EC 5.3.1.16
   1-(5-Phosphoribosyl)-5-[(5-phosphoribosylamino)methylideneamino]imidazole-4-carboxamide <=> 5-[(5-phospho-1-deoxyribulos-1-ylamino)methylideneamino]-1-(5-phosphoribosyl)imidazole-4-carboxamide  (cytosol)
   Genes: k141_644_6 or k141_644_7
   Rhea 15469, 15470; KEGG R04640; MetaNetX MNXR103169

19. Imidazole-glycerol-3-phosphate synthase, EC 2.4.2.-, 4.1.3.-
   L-Glutamine + 5-[(5-phospho-1-deoxyribulos-1-ylamino)methylideneamino]-1-(5-phosphoribosyl)imidazole-4-carboxamide => 5-Amino-1-(5-Phospho-D-ribosyl)imidazole-4-carboxamide + D-erythro-1-(Imidazol-4-yl)glycerol 3-phosphate + L-Glutamate + H+  (cytosol)
   Genes: k141_644_5 or k141_644_7 or (k141_644_5 and k141_644_7)
   Rhea 24793, 24794; KEGG R04558; MetaNetX MNXR100811

20. Imidazoleglycerol-phosphate dehydratase, EC 4.2.1.19
   D-erythro-1-(Imidazol-4-yl)glycerol 3-phosphate => H2O + 3-(Imidazol-4-yl)-2-oxopropyl phosphate  (cytosol)
   Genes: k141_644_4
   Rhea 11040, 11041; KEGG R03457; MetaNetX MNXR100813

Subsystem: Histidine metabolism